Glycerol-3-phosphate dehydrogenase [NAD(+)], cytoplasmic (gene GPD1, UniProt P21695, HMDBP00837, locus 12q12-q13); also called GPD-C, GPDH-C (part 127 of 162)

Organism: Homo sapiens

Pathways
De Novo Triacylglycerol Biosynthesis TG(21:0/i-18:0/i-16:0) (SMP35858); De Novo Triacylglycerol Biosynthesis TG(21:0/i-18:0/i-17:0) (SMP35859); De Novo Triacylglycerol Biosynthesis TG(21:0/i-18:0/i-18:0) (SMP35860); De Novo Triacylglycerol Biosynthesis TG(21:0/i-18:0/i-19:0) (SMP35861); De Novo Triacylglycerol Biosynthesis TG(21:0/i-18:0/i-20:0) (SMP35862); De Novo Triacylglycerol Biosynthesis TG(21:0/i-18:0/i-21:0) (SMP35863); De Novo Triacylglycerol Biosynthesis TG(21:0/i-18:0/i-22:0) (SMP35864); De Novo Triacylglycerol Biosynthesis TG(21:0/i-18:0/i-24:0) (SMP35865); De Novo Triacylglycerol Biosynthesis TG(21:0/i-19:0/10:0) (SMP35866); De Novo Triacylglycerol Biosynthesis TG(21:0/i-19:0/12:0) (SMP35867); De Novo Triacylglycerol Biosynthesis TG(21:0/i-19:0/13:0) (SMP35868); De Novo Triacylglycerol Biosynthesis TG(21:0/i-19:0/14:0) (SMP35869); De Novo Triacylglycerol Biosynthesis TG(21:0/i-19:0/15:0) (SMP35870); De Novo Triacylglycerol Biosynthesis TG(21:0/i-19:0/16:0) (SMP35871); De Novo Triacylglycerol Biosynthesis TG(21:0/i-19:0/17:0) (SMP35872); De Novo Triacylglycerol Biosynthesis TG(21:0/i-19:0/18:0) (SMP35873); De Novo Triacylglycerol Biosynthesis TG(21:0/i-19:0/19:0) (SMP35874); De Novo Triacylglycerol Biosynthesis TG(21:0/i-19:0/20:0) (SMP35875); De Novo Triacylglycerol Biosynthesis TG(21:0/i-19:0/22:0) (SMP35876); De Novo Triacylglycerol Biosynthesis TG(21:0/i-19:0/8:0) (SMP35877); De Novo Triacylglycerol Biosynthesis TG(21:0/i-19:0/a-13:0) (SMP35878); De Novo Triacylglycerol Biosynthesis TG(21:0/i-19:0/a-15:0) (SMP35879); De Novo Triacylglycerol Biosynthesis TG(21:0/i-19:0/a-17:0) (SMP35880); De Novo Triacylglycerol Biosynthesis TG(21:0/i-19:0/a-21:0) (SMP35881); De Novo Triacylglycerol Biosynthesis TG(21:0/i-19:0/a-25:0) (SMP35882); De Novo Triacylglycerol Biosynthesis TG(21:0/i-19:0/i-12:0) (SMP35883); De Novo Triacylglycerol Biosynthesis TG(21:0/i-19:0/i-13:0) (SMP35884); De Novo Triacylglycerol Biosynthesis TG(21:0/i-19:0/i-14:0) (SMP35885); De Novo Triacylglycerol Biosynthesis TG(21:0/i-19:0/i-15:0) (SMP35886); De Novo Triacylglycerol Biosynthesis TG(21:0/i-19:0/i-16:0) (SMP35887); De Novo Triacylglycerol Biosynthesis TG(21:0/i-19:0/i-17:0) (SMP35888); De Novo Triacylglycerol Biosynthesis TG(21:0/i-19:0/i-18:0) (SMP35889); De Novo Triacylglycerol Biosynthesis TG(21:0/i-19:0/i-19:0) (SMP35890); De Novo Triacylglycerol Biosynthesis TG(21:0/i-19:0/i-20:0) (SMP35891); De Novo Triacylglycerol Biosynthesis TG(21:0/i-19:0/i-21:0) (SMP35892); De Novo Triacylglycerol Biosynthesis TG(21:0/i-19:0/i-22:0) (SMP35893); De Novo Triacylglycerol Biosynthesis TG(21:0/i-19:0/i-24:0) (SMP35894); De Novo Triacylglycerol Biosynthesis TG(21:0/i-20:0/10:0) (SMP35895); De Novo Triacylglycerol Biosynthesis TG(21:0/i-20:0/12:0) (SMP35896); De Novo Triacylglycerol Biosynthesis TG(21:0/i-20:0/13:0) (SMP35897); De Novo Triacylglycerol Biosynthesis TG(21:0/i-20:0/14:0) (SMP35898); De Novo Triacylglycerol Biosynthesis TG(21:0/i-20:0/15:0) (SMP35899); De Novo Triacylglycerol Biosynthesis TG(21:0/i-20:0/16:0) (SMP35900); De Novo Triacylglycerol Biosynthesis TG(21:0/i-20:0/17:0) (SMP35901); De Novo Triacylglycerol Biosynthesis TG(21:0/i-20:0/18:0) (SMP35902); De Novo Triacylglycerol Biosynthesis TG(21:0/i-20:0/19:0) (SMP35903); De Novo Triacylglycerol Biosynthesis TG(21:0/i-20:0/20:0) (SMP35904); De Novo Triacylglycerol Biosynthesis TG(21:0/i-20:0/22:0) (SMP35905); De Novo Triacylglycerol Biosynthesis TG(21:0/i-20:0/8:0) (SMP35906); De Novo Triacylglycerol Biosynthesis TG(21:0/i-20:0/a-13:0) (SMP35907); De Novo Triacylglycerol Biosynthesis TG(21:0/i-20:0/a-15:0) (SMP35908); De Novo Triacylglycerol Biosynthesis TG(21:0/i-20:0/a-17:0) (SMP35909); De Novo Triacylglycerol Biosynthesis TG(21:0/i-20:0/a-21:0) (SMP35910); De Novo Triacylglycerol Biosynthesis TG(21:0/i-20:0/a-25:0) (SMP35911); De Novo Triacylglycerol Biosynthesis TG(21:0/i-20:0/i-12:0) (SMP35912); De Novo Triacylglycerol Biosynthesis TG(21:0/i-20:0/i-13:0) (SMP35913); De Novo Triacylglycerol Biosynthesis TG(21:0/i-20:0/i-14:0) (SMP35914); De Novo Triacylglycerol Biosynthesis TG(21:0/i-20:0/i-15:0) (SMP35915); De Novo Triacylglycerol Biosynthesis TG(21:0/i-20:0/i-16:0) (SMP35916); De Novo Triacylglycerol Biosynthesis TG(21:0/i-20:0/i-17:0) (SMP35917); De Novo Triacylglycerol Biosynthesis TG(21:0/i-20:0/i-18:0) (SMP35918); De Novo Triacylglycerol Biosynthesis TG(21:0/i-20:0/i-19:0) (SMP35919); De Novo Triacylglycerol Biosynthesis TG(21:0/i-20:0/i-20:0) (SMP35920); De Novo Triacylglycerol Biosynthesis TG(21:0/i-20:0/i-21:0) (SMP35921); De Novo Triacylglycerol Biosynthesis TG(21:0/i-20:0/i-22:0) (SMP35922); De Novo Triacylglycerol Biosynthesis TG(21:0/i-20:0/i-24:0) (SMP35923); De Novo Triacylglycerol Biosynthesis TG(21:0/i-21:0/10:0) (SMP35924); De Novo Triacylglycerol Biosynthesis TG(21:0/i-21:0/12:0) (SMP35925); De Novo Triacylglycerol Biosynthesis TG(21:0/i-21:0/13:0) (SMP35926); De Novo Triacylglycerol Biosynthesis TG(21:0/i-21:0/14:0) (SMP35927); De Novo Triacylglycerol Biosynthesis TG(21:0/i-21:0/15:0) (SMP35928); De Novo Triacylglycerol Biosynthesis TG(21:0/i-21:0/16:0) (SMP35929); De Novo Triacylglycerol Biosynthesis TG(21:0/i-21:0/17:0) (SMP35930); De Novo Triacylglycerol Biosynthesis TG(21:0/i-21:0/18:0) (SMP35931); De Novo Triacylglycerol Biosynthesis TG(21:0/i-21:0/19:0) (SMP35932); De Novo Triacylglycerol Biosynthesis TG(21:0/i-21:0/20:0) (SMP35933); De Novo Triacylglycerol Biosynthesis TG(21:0/i-21:0/22:0) (SMP35934); De Novo Triacylglycerol Biosynthesis TG(21:0/i-21:0/8:0) (SMP35935); De Novo Triacylglycerol Biosynthesis TG(21:0/i-21:0/a-13:0) (SMP35936); De Novo Triacylglycerol Biosynthesis TG(21:0/i-21:0/a-15:0) (SMP35937); De Novo Triacylglycerol Biosynthesis TG(21:0/i-21:0/a-17:0) (SMP35938); De Novo Triacylglycerol Biosynthesis TG(21:0/i-21:0/a-21:0) (SMP35939); De Novo Triacylglycerol Biosynthesis TG(21:0/i-21:0/a-25:0) (SMP35940); De Novo Triacylglycerol Biosynthesis TG(21:0/i-21:0/i-12:0) (SMP35941); De Novo Triacylglycerol Biosynthesis TG(21:0/i-21:0/i-13:0) (SMP35942); De Novo Triacylglycerol Biosynthesis TG(21:0/i-21:0/i-14:0) (SMP35943); De Novo Triacylglycerol Biosynthesis TG(21:0/i-21:0/i-15:0) (SMP35944); De Novo Triacylglycerol Biosynthesis TG(21:0/i-21:0/i-16:0) (SMP35945); De Novo Triacylglycerol Biosynthesis TG(21:0/i-21:0/i-17:0) (SMP35946); De Novo Triacylglycerol Biosynthesis TG(21:0/i-21:0/i-18:0) (SMP35947); De Novo Triacylglycerol Biosynthesis TG(21:0/i-21:0/i-19:0) (SMP35948); De Novo Triacylglycerol Biosynthesis TG(21:0/i-21:0/i-20:0) (SMP35949); De Novo Triacylglycerol Biosynthesis TG(21:0/i-21:0/i-21:0) (SMP35950); De Novo Triacylglycerol Biosynthesis TG(21:0/i-21:0/i-22:0) (SMP35951); De Novo Triacylglycerol Biosynthesis TG(21:0/i-21:0/i-24:0) (SMP35952); De Novo Triacylglycerol Biosynthesis TG(21:0/i-22:0/10:0) (SMP35953); De Novo Triacylglycerol Biosynthesis TG(21:0/i-22:0/12:0) (SMP35954); De Novo Triacylglycerol Biosynthesis TG(21:0/i-22:0/13:0) (SMP35955); De Novo Triacylglycerol Biosynthesis TG(21:0/i-22:0/14:0) (SMP35956); De Novo Triacylglycerol Biosynthesis TG(21:0/i-22:0/15:0) (SMP35957); De Novo Triacylglycerol Biosynthesis TG(21:0/i-22:0/16:0) (SMP35958); De Novo Triacylglycerol Biosynthesis TG(21:0/i-22:0/17:0) (SMP35959); De Novo Triacylglycerol Biosynthesis TG(21:0/i-22:0/18:0) (SMP35960); De Novo Triacylglycerol Biosynthesis TG(21:0/i-22:0/19:0) (SMP35961); De Novo Triacylglycerol Biosynthesis TG(21:0/i-22:0/20:0) (SMP35962); De Novo Triacylglycerol Biosynthesis TG(21:0/i-22:0/22:0) (SMP35963); De Novo Triacylglycerol Biosynthesis TG(21:0/i-22:0/8:0) (SMP35964); De Novo Triacylglycerol Biosynthesis TG(21:0/i-22:0/a-13:0) (SMP35965); De Novo Triacylglycerol Biosynthesis TG(21:0/i-22:0/a-15:0) (SMP35966); De Novo Triacylglycerol Biosynthesis TG(21:0/i-22:0/a-17:0) (SMP35967); De Novo Triacylglycerol Biosynthesis TG(21:0/i-22:0/a-21:0) (SMP35968); De Novo Triacylglycerol Biosynthesis TG(21:0/i-22:0/a-25:0) (SMP35969); De Novo Triacylglycerol Biosynthesis TG(21:0/i-22:0/i-12:0) (SMP35970); De Novo Triacylglycerol Biosynthesis TG(21:0/i-22:0/i-13:0) (SMP35971); De Novo Triacylglycerol Biosynthesis TG(21:0/i-22:0/i-14:0) (SMP35972); De Novo Triacylglycerol Biosynthesis TG(21:0/i-22:0/i-15:0) (SMP35973); De Novo Triacylglycerol Biosynthesis TG(21:0/i-22:0/i-16:0) (SMP35974); De Novo Triacylglycerol Biosynthesis TG(21:0/i-22:0/i-17:0) (SMP35975); De Novo Triacylglycerol Biosynthesis TG(21:0/i-22:0/i-18:0) (SMP35976); De Novo Triacylglycerol Biosynthesis TG(21:0/i-22:0/i-19:0) (SMP35977); De Novo Triacylglycerol Biosynthesis TG(21:0/i-22:0/i-20:0) (SMP35978); De Novo Triacylglycerol Biosynthesis TG(21:0/i-22:0/i-21:0) (SMP35979); De Novo Triacylglycerol Biosynthesis TG(21:0/i-22:0/i-22:0) (SMP35980); De Novo Triacylglycerol Biosynthesis TG(21:0/i-22:0/i-24:0) (SMP35981); De Novo Triacylglycerol Biosynthesis TG(21:0/i-24:0/10:0) (SMP35982); De Novo Triacylglycerol Biosynthesis TG(21:0/i-24:0/12:0) (SMP35983); De Novo Triacylglycerol Biosynthesis TG(21:0/i-24:0/13:0) (SMP35984); De Novo Triacylglycerol Biosynthesis TG(21:0/i-24:0/14:0) (SMP35985); De Novo Triacylglycerol Biosynthesis TG(21:0/i-24:0/15:0) (SMP35986); De Novo Triacylglycerol Biosynthesis TG(21:0/i-24:0/16:0) (SMP35987); De Novo Triacylglycerol Biosynthesis TG(21:0/i-24:0/17:0) (SMP35988); De Novo Triacylglycerol Biosynthesis TG(21:0/i-24:0/18:0) (SMP35989); De Novo Triacylglycerol Biosynthesis TG(21:0/i-24:0/19:0) (SMP35990); De Novo Triacylglycerol Biosynthesis TG(21:0/i-24:0/20:0) (SMP35991); De Novo Triacylglycerol Biosynthesis TG(21:0/i-24:0/22:0) (SMP35992); De Novo Triacylglycerol Biosynthesis TG(21:0/i-24:0/8:0) (SMP35993); De Novo Triacylglycerol Biosynthesis TG(21:0/i-24:0/a-13:0) (SMP35994); De Novo Triacylglycerol Biosynthesis TG(21:0/i-24:0/a-15:0) (SMP35995); De Novo Triacylglycerol Biosynthesis TG(21:0/i-24:0/a-17:0) (SMP35996); De Novo Triacylglycerol Biosynthesis TG(21:0/i-24:0/a-21:0) (SMP35997); De Novo Triacylglycerol Biosynthesis TG(21:0/i-24:0/a-25:0) (SMP35998); De Novo Triacylglycerol Biosynthesis TG(21:0/i-24:0/i-12:0) (SMP35999); De Novo Triacylglycerol Biosynthesis TG(21:0/i-24:0/i-13:0) (SMP36000); De Novo Triacylglycerol Biosynthesis TG(21:0/i-24:0/i-14:0) (SMP36001); De Novo Triacylglycerol Biosynthesis TG(21:0/i-24:0/i-15:0) (SMP36002); De Novo Triacylglycerol Biosynthesis TG(21:0/i-24:0/i-16:0) (SMP36003); De Novo Triacylglycerol Biosynthesis TG(21:0/i-24:0/i-17:0) (SMP36004); De Novo Triacylglycerol Biosynthesis TG(21:0/i-24:0/i-18:0) (SMP36005); De Novo Triacylglycerol Biosynthesis TG(21:0/i-24:0/i-19:0) (SMP36006); De Novo Triacylglycerol Biosynthesis TG(21:0/i-24:0/i-20:0) (SMP36007); De Novo Triacylglycerol Biosynthesis TG(21:0/i-24:0/i-21:0) (SMP36008); De Novo Triacylglycerol Biosynthesis TG(21:0/i-24:0/i-22:0) (SMP36009); De Novo Triacylglycerol Biosynthesis TG(21:0/i-24:0/i-24:0) (SMP36010); De Novo Triacylglycerol Biosynthesis TG(22:0/10:0/10:0) (SMP26577); De Novo Triacylglycerol Biosynthesis TG(22:0/10:0/12:0) (SMP26496); De Novo Triacylglycerol Biosynthesis TG(22:0/10:0/13:0) (SMP26526); De Novo Triacylglycerol Biosynthesis TG(22:0/10:0/14:0) (SMP26607); De Novo Triacylglycerol Biosynthesis TG(22:0/10:0/15:0) (SMP26554); De Novo Triacylglycerol Biosynthesis TG(22:0/10:0/16:0) (SMP26530); De Novo Triacylglycerol Biosynthesis TG(22:0/10:0/17:0) (SMP26598); De Novo Triacylglycerol Biosynthesis TG(22:0/10:0/18:0) (SMP26610); De Novo Triacylglycerol Biosynthesis TG(22:0/10:0/19:0) (SMP26540); De Novo Triacylglycerol Biosynthesis TG(22:0/10:0/20:0) (SMP26553); De Novo Triacylglycerol Biosynthesis TG(22:0/10:0/21:0) (SMP26569); De Novo Triacylglycerol Biosynthesis TG(22:0/10:0/8:0) (SMP26525); De Novo Triacylglycerol Biosynthesis TG(22:0/10:0/a-13:0) (SMP36011); De Novo Triacylglycerol Biosynthesis TG(22:0/10:0/a-15:0) (SMP36012); De Novo Triacylglycerol Biosynthesis TG(22:0/10:0/a-17:0) (SMP36013); De Novo Triacylglycerol Biosynthesis TG(22:0/10:0/a-21:0) (SMP36014); De Novo Triacylglycerol Biosynthesis TG(22:0/10:0/a-25:0) (SMP36015); De Novo Triacylglycerol Biosynthesis TG(22:0/10:0/i-12:0) (SMP36016); De Novo Triacylglycerol Biosynthesis TG(22:0/10:0/i-13:0) (SMP36017); De Novo Triacylglycerol Biosynthesis TG(22:0/10:0/i-14:0) (SMP36018); De Novo Triacylglycerol Biosynthesis TG(22:0/10:0/i-15:0) (SMP36019); De Novo Triacylglycerol Biosynthesis TG(22:0/10:0/i-16:0) (SMP36020); De Novo Triacylglycerol Biosynthesis TG(22:0/10:0/i-17:0) (SMP36021); De Novo Triacylglycerol Biosynthesis TG(22:0/10:0/i-18:0) (SMP36022); De Novo Triacylglycerol Biosynthesis TG(22:0/10:0/i-19:0) (SMP36023); De Novo Triacylglycerol Biosynthesis TG(22:0/10:0/i-20:0) (SMP36024); De Novo Triacylglycerol Biosynthesis TG(22:0/10:0/i-21:0) (SMP36025); De Novo Triacylglycerol Biosynthesis TG(22:0/10:0/i-22:0) (SMP36026); De Novo Triacylglycerol Biosynthesis TG(22:0/10:0/i-24:0) (SMP36027); De Novo Triacylglycerol Biosynthesis TG(22:0/12:0/10:0) (SMP26623); De Novo Triacylglycerol Biosynthesis TG(22:0/12:0/12:0) (SMP26488); De Novo Triacylglycerol Biosynthesis TG(22:0/12:0/13:0) (SMP26485); De Novo Triacylglycerol Biosynthesis TG(22:0/12:0/14:0) (SMP26509); De Novo Triacylglycerol Biosynthesis TG(22:0/12:0/15:0) (SMP26532); De Novo Triacylglycerol Biosynthesis TG(22:0/12:0/16:0) (SMP26506); De Novo Triacylglycerol Biosynthesis TG(22:0/12:0/17:0) (SMP26620); De Novo Triacylglycerol Biosynthesis TG(22:0/12:0/18:0) (SMP26490); De Novo Triacylglycerol Biosynthesis TG(22:0/12:0/19:0) (SMP26545); De Novo Triacylglycerol Biosynthesis TG(22:0/12:0/20:0) (SMP26599); De Novo Triacylglycerol Biosynthesis TG(22:0/12:0/21:0) (SMP26578); De Novo Triacylglycerol Biosynthesis TG(22:0/12:0/8:0) (SMP26518); De Novo Triacylglycerol Biosynthesis TG(22:0/12:0/a-13:0) (SMP36028); De Novo Triacylglycerol Biosynthesis TG(22:0/12:0/a-15:0) (SMP36029); De Novo Triacylglycerol Biosynthesis TG(22:0/12:0/a-17:0) (SMP36030); De Novo Triacylglycerol Biosynthesis TG(22:0/12:0/a-21:0) (SMP36031); De Novo Triacylglycerol Biosynthesis TG(22:0/12:0/a-25:0) (SMP36032); De Novo Triacylglycerol Biosynthesis TG(22:0/12:0/i-12:0) (SMP36033); De Novo Triacylglycerol Biosynthesis TG(22:0/12:0/i-13:0) (SMP36034); De Novo Triacylglycerol Biosynthesis TG(22:0/12:0/i-14:0) (SMP36035); De Novo Triacylglycerol Biosynthesis TG(22:0/12:0/i-15:0) (SMP36036); De Novo Triacylglycerol Biosynthesis TG(22:0/12:0/i-16:0) (SMP36037); De Novo Triacylglycerol Biosynthesis TG(22:0/12:0/i-17:0) (SMP36038); De Novo Triacylglycerol Biosynthesis TG(22:0/12:0/i-18:0) (SMP36039); De Novo Triacylglycerol Biosynthesis TG(22:0/12:0/i-19:0) (SMP36040); De Novo Triacylglycerol Biosynthesis TG(22:0/12:0/i-20:0) (SMP36041); De Novo Triacylglycerol Biosynthesis TG(22:0/12:0/i-21:0) (SMP36042); De Novo Triacylglycerol Biosynthesis TG(22:0/12:0/i-22:0) (SMP36043); De Novo Triacylglycerol Biosynthesis TG(22:0/12:0/i-24:0) (SMP36044); De Novo Triacylglycerol Biosynthesis TG(22:0/13:0/10:0) (SMP26543); De Novo Triacylglycerol Biosynthesis TG(22:0/13:0/12:0) (SMP26552); De Novo Triacylglycerol Biosynthesis TG(22:0/13:0/13:0) (SMP26574); De Novo Triacylglycerol Biosynthesis TG(22:0/13:0/14:0) (SMP26538); De Novo Triacylglycerol Biosynthesis TG(22:0/13:0/15:0) (SMP26541); De Novo Triacylglycerol Biosynthesis TG(22:0/13:0/16:0) (SMP26548); De Novo Triacylglycerol Biosynthesis TG(22:0/13:0/17:0) (SMP26516); De Novo Triacylglycerol Biosynthesis TG(22:0/13:0/18:0) (SMP26508); De Novo Triacylglycerol Biosynthesis TG(22:0/13:0/19:0) (SMP26481); De Novo Triacylglycerol Biosynthesis TG(22:0/13:0/20:0) (SMP26601); De Novo Triacylglycerol Biosynthesis TG(22:0/13:0/21:0) (SMP26531); De Novo Triacylglycerol Biosynthesis TG(22:0/13:0/8:0) (SMP26503); De Novo Triacylglycerol Biosynthesis TG(22:0/13:0/a-13:0) (SMP36045); De Novo Triacylglycerol Biosynthesis TG(22:0/13:0/a-15:0) (SMP36046); De Novo Triacylglycerol Biosynthesis TG(22:0/13:0/a-17:0) (SMP36047); De Novo Triacylglycerol Biosynthesis TG(22:0/13:0/a-21:0) (SMP36048); De Novo Triacylglycerol Biosynthesis TG(22:0/13:0/a-25:0) (SMP36049); De Novo Triacylglycerol Biosynthesis TG(22:0/13:0/i-12:0) (SMP36050); De Novo Triacylglycerol Biosynthesis TG(22:0/13:0/i-13:0) (SMP36051); De Novo Triacylglycerol Biosynthesis TG(22:0/13:0/i-14:0) (SMP36052); De Novo Triacylglycerol Biosynthesis TG(22:0/13:0/i-15:0) (SMP36053); De Novo Triacylglycerol Biosynthesis TG(22:0/13:0/i-16:0) (SMP36054); De Novo Triacylglycerol Biosynthesis TG(22:0/13:0/i-17:0) (SMP36055); De Novo Triacylglycerol Biosynthesis TG(22:0/13:0/i-18:0) (SMP36056); De Novo Triacylglycerol Biosynthesis TG(22:0/13:0/i-19:0) (SMP36057); De Novo Triacylglycerol Biosynthesis TG(22:0/13:0/i-20:0) (SMP36058); De Novo Triacylglycerol Biosynthesis TG(22:0/13:0/i-21:0) (SMP36059); De Novo Triacylglycerol Biosynthesis TG(22:0/13:0/i-22:0) (SMP36060); De Novo Triacylglycerol Biosynthesis TG(22:0/13:0/i-24:0) (SMP36061); De Novo Triacylglycerol Biosynthesis TG(22:0/14:0/10:0) (SMP26605); De Novo Triacylglycerol Biosynthesis TG(22:0/14:0/12:0) (SMP26602); De Novo Triacylglycerol Biosynthesis TG(22:0/14:0/13:0) (SMP26523); De Novo Triacylglycerol Biosynthesis TG(22:0/14:0/14:0) (SMP26597); De Novo Triacylglycerol Biosynthesis TG(22:0/14:0/14:1(9Z)) (SMP19480); De Novo Triacylglycerol Biosynthesis TG(22:0/14:0/15:0) (SMP26571); De Novo Triacylglycerol Biosynthesis TG(22:0/14:0/16:0) (SMP26570); De Novo Triacylglycerol Biosynthesis TG(22:0/14:0/16:1(9Z)) (SMP19481); De Novo Triacylglycerol Biosynthesis TG(22:0/14:0/17:0) (SMP26592); De Novo Triacylglycerol Biosynthesis TG(22:0/14:0/18:0) (SMP26606); De Novo Triacylglycerol Biosynthesis TG(22:0/14:0/18:1(11Z)) (SMP19482); De Novo Triacylglycerol Biosynthesis TG(22:0/14:0/18:1(9Z)) (SMP19483); De Novo Triacylglycerol Biosynthesis TG(22:0/14:0/18:2(9Z,12Z)) (SMP19488); De Novo Triacylglycerol Biosynthesis TG(22:0/14:0/18:3(6Z,9Z,12Z)) (SMP19489); De Novo Triacylglycerol Biosynthesis TG(22:0/14:0/18:3(9Z,12Z,15Z)) (SMP19494); De Novo Triacylglycerol Biosynthesis TG(22:0/14:0/18:4(6Z,9Z,12Z,15Z)) (SMP19495); De Novo Triacylglycerol Biosynthesis TG(22:0/14:0/19:0) (SMP26487); De Novo Triacylglycerol Biosynthesis TG(22:0/14:0/20:0) (SMP26573); De Novo Triacylglycerol Biosynthesis TG(22:0/14:0/20:1(11Z)) (SMP19484); De Novo Triacylglycerol Biosynthesis TG(22:0/14:0/20:2(11Z,14Z)) (SMP36062); De Novo Triacylglycerol Biosynthesis TG(22:0/14:0/20:3(5Z,8Z,11Z)) (SMP19485); De Novo Triacylglycerol Biosynthesis TG(22:0/14:0/20:3(8Z,11Z,14Z)) (SMP36063); De Novo Triacylglycerol Biosynthesis TG(22:0/14:0/20:4(5Z,8Z,11Z,14Z)) (SMP19490); De Novo Triacylglycerol Biosynthesis TG(22:0/14:0/20:4(8Z,11Z,14Z,17Z)) (SMP19496); De Novo Triacylglycerol Biosynthesis TG(22:0/14:0/20:5(5Z,8Z,11Z,14Z,17Z)) (SMP19497); De Novo Triacylglycerol Biosynthesis TG(22:0/14:0/21:0) (SMP26595); De Novo Triacylglycerol Biosynthesis TG(22:0/14:0/22:0) (SMP19478); De Novo Triacylglycerol Biosynthesis TG(22:0/14:0/22:1(13Z)) (SMP19486); De Novo Triacylglycerol Biosynthesis TG(22:0/14:0/22:2(13Z,16Z)) (SMP19491); De Novo Triacylglycerol Biosynthesis TG(22:0/14:0/22:4(7Z,10Z,13Z,16Z)) (SMP19492); De Novo Triacylglycerol Biosynthesis TG(22:0/14:0/22:5(4Z,7Z,10Z,13Z,16Z)) (SMP19493); De Novo Triacylglycerol Biosynthesis TG(22:0/14:0/22:5(7Z,10Z,13Z,16Z,19Z)) (SMP19498); De Novo Triacylglycerol Biosynthesis TG(22:0/14:0/22:6(4Z,7Z,10Z,13Z,16Z,19Z)) (SMP19499); De Novo Triacylglycerol Biosynthesis TG(22:0/14:0/24:0) (SMP19479); De Novo Triacylglycerol Biosynthesis TG(22:0/14:0/24:1(15Z)) (SMP19487); De Novo Triacylglycerol Biosynthesis TG(22:0/14:0/8:0) (SMP26560); De Novo Triacylglycerol Biosynthesis TG(22:0/14:0/a-13:0) (SMP36064); De Novo Triacylglycerol Biosynthesis TG(22:0/14:0/a-15:0) (SMP36065); De Novo Triacylglycerol Biosynthesis TG(22:0/14:0/a-17:0) (SMP36066); De Novo Triacylglycerol Biosynthesis TG(22:0/14:0/a-21:0) (SMP36067); De Novo Triacylglycerol Biosynthesis TG(22:0/14:0/a-25:0) (SMP36068); De Novo Triacylglycerol Biosynthesis TG(22:0/14:0/i-12:0) (SMP36069); De Novo Triacylglycerol Biosynthesis TG(22:0/14:0/i-13:0) (SMP36070); De Novo Triacylglycerol Biosynthesis TG(22:0/14:0/i-14:0) (SMP36071); De Novo Triacylglycerol Biosynthesis TG(22:0/14:0/i-15:0) (SMP36072); De Novo Triacylglycerol Biosynthesis TG(22:0/14:0/i-16:0) (SMP36073); De Novo Triacylglycerol Biosynthesis TG(22:0/14:0/i-17:0) (SMP36074); De Novo Triacylglycerol Biosynthesis TG(22:0/14:0/i-18:0) (SMP36075); De Novo Triacylglycerol Biosynthesis TG(22:0/14:0/i-19:0) (SMP36076); De Novo Triacylglycerol Biosynthesis TG(22:0/14:0/i-20:0) (SMP36077); De Novo Triacylglycerol Biosynthesis TG(22:0/14:0/i-21:0) (SMP36078); De Novo Triacylglycerol Biosynthesis TG(22:0/14:0/i-22:0) (SMP36079); De Novo Triacylglycerol Biosynthesis TG(22:0/14:0/i-24:0) (SMP36080); De Novo Triacylglycerol Biosynthesis TG(22:0/14:1(9Z)/14:1(9Z)) (SMP19634); De Novo Triacylglycerol Biosynthesis TG(22:0/14:1(9Z)/16:1(9Z)) (SMP19635); De Novo Triacylglycerol Biosynthesis TG(22:0/14:1(9Z)/18:1(11Z)) (SMP19636); De Novo Triacylglycerol Biosynthesis TG(22:0/14:1(9Z)/18:1(9Z)) (SMP19637); De Novo Triacylglycerol Biosynthesis TG(22:0/14:1(9Z)/18:2(9Z,12Z)) (SMP19642); De Novo Triacylglycerol Biosynthesis TG(22:0/14:1(9Z)/18:3(6Z,9Z,12Z)) (SMP19643); De Novo Triacylglycerol Biosynthesis TG(22:0/14:1(9Z)/18:3(9Z,12Z,15Z)) (SMP19648); De Novo Triacylglycerol Biosynthesis TG(22:0/14:1(9Z)/18:4(6Z,9Z,12Z,15Z)) (SMP19649); De Novo Triacylglycerol Biosynthesis TG(22:0/14:1(9Z)/20:1(11Z)) (SMP19638); De Novo Triacylglycerol Biosynthesis TG(22:0/14:1(9Z)/20:2(11Z,14Z)) (SMP36081); De Novo Triacylglycerol Biosynthesis TG(22:0/14:1(9Z)/20:3(5Z,8Z,11Z)) (SMP19639); De Novo Triacylglycerol Biosynthesis TG(22:0/14:1(9Z)/20:3(8Z,11Z,14Z)) (SMP36082); De Novo Triacylglycerol Biosynthesis TG(22:0/14:1(9Z)/20:4(5Z,8Z,11Z,14Z)) (SMP19644); De Novo Triacylglycerol Biosynthesis TG(22:0/14:1(9Z)/20:4(8Z,11Z,14Z,17Z)) (SMP19650); De Novo Triacylglycerol Biosynthesis TG(22:0/14:1(9Z)/20:5(5Z,8Z,11Z,14Z,17Z)) (SMP19651); De Novo Triacylglycerol Biosynthesis TG(22:0/14:1(9Z)/22:0) (SMP19632); De Novo Triacylglycerol Biosynthesis TG(22:0/14:1(9Z)/22:1(13Z)) (SMP19640); De Novo Triacylglycerol Biosynthesis TG(22:0/14:1(9Z)/22:2(13Z,16Z)) (SMP19645); De Novo Triacylglycerol Biosynthesis TG(22:0/14:1(9Z)/22:4(7Z,10Z,13Z,16Z)) (SMP19646); De Novo Triacylglycerol Biosynthesis TG(22:0/14:1(9Z)/22:5(4Z,7Z,10Z,13Z,16Z)) (SMP19647); De Novo Triacylglycerol Biosynthesis TG(22:0/14:1(9Z)/22:5(7Z,10Z,13Z,16Z,19Z)) (SMP19652); De Novo Triacylglycerol Biosynthesis TG(22:0/14:1(9Z)/22:6(4Z,7Z,10Z,13Z,16Z,19Z)) (SMP19653); De Novo Triacylglycerol Biosynthesis TG(22:0/14:1(9Z)/24:0) (SMP19633); De Novo Triacylglycerol Biosynthesis TG(22:0/14:1(9Z)/24:1(15Z)) (SMP19641); De Novo Triacylglycerol Biosynthesis TG(22:0/15:0/10:0) (SMP26529); De Novo Triacylglycerol Biosynthesis TG(22:0/15:0/12:0) (SMP26539); De Novo Triacylglycerol Biosynthesis TG(22:0/15:0/13:0) (SMP26589)